Gut microbiome atlas model msp_0555: Benzoate degradation
Organism: [Subdoligranulum] sp. CAG:314 & CIM:MAG 76 (metagenomic species pangenome msp_0555)
9 reactions.
The model file names no subsystems; reactions are grouped by the subsystem or pathway that their identifiers have in BiGG, VMH, KEGG or MetaCyc, so a group may be only a fragment of its pathway.

- NADPH + O2 + H+ + 4-Hydroxybenzoate → H2O + NADP + Protocatechuate in the cytosol. 4-hydroxybenzoate,NADH:oxygen oxidoreductase (3-hydroxylating) (EC 1.14.13.2, 1.14.13.33), no gene assigned.
- O2 + Protocatechuate → 2 H+ + 3-Carboxy-cis,cis-muconate in the cytosol. Protocatechuate:oxygen 3,4-oxidoreductase (decyclizing) (EC 1.13.11.3), no gene assigned.
- 4-Carboxymuconolactone ⇌ H+ + 3-Carboxy-cis,cis-muconate in the cytosol. 2-Carboxy-2,5-dihydro-5-oxofuran-2-acetate lyase (decyclizing) (EC 5.5.1.2), no gene assigned.
- H2O + 2-Hydroxymuconic semialdehyde → Formate + H+ + Oxopent-4-enoate in the cytosol. 2-hydroxymuconic semi-aldehyde (EC 3.7.1.9), no gene assigned.
- H+ + 4-Carboxymuconolactone ⇌ CO2 + 3-oxoadipate-enol-lactone in the cytosol. 4-Carboxymuconolactone carboxy-lyase (EC 4.1.1.44), no gene assigned.
- H2O + 3-oxoadipate-enol-lactone → H+ + 3-Oxoadipate in the cytosol. 4-Carboxymethylbut-3-en-4-olide enol-lactonohydrolase (EC 3.1.1.24), no gene assigned.
- Succinyl-CoA + 3-Oxoadipate ⇌ Succinate + 3-Oxoadipyl-CoA in the cytosol. Succinyl-CoA:3-oxoadipate CoA-transferase (EC 2.8.3.6), no gene assigned.
- NAD + 2-Hydroxy-2-hydropyrone-4,6-dicarboxylate → NADH + H+ + 2-Pyrone-4,6-dicarboxylate in the cytosol. 2-Hydroxy-2-hydropyrone-4,6-dicarboxylate:NAD+ 6-oxidoreductase (EC 1.2.1.45), no gene assigned.
- NADP + 2-Hydroxy-2-hydropyrone-4,6-dicarboxylate ⇌ NADPH + H+ + 2-Pyrone-4,6-dicarboxylate in the cytosol. 2-Hydroxy-2-hydropyrone-4,6-dicarboxylate:NADP+ 6-oxidoreductase (EC 1.2.1.45), no gene assigned.